Cardiolipin Biosynthesis CL(i-12:0/i-14:0/a-13:0/i-16:0)[rac] (SMP0501411)

Organism: Mus musculus
Category: Metabolite Pathway / Metabolic

Description:
Cardiolipin (CL) is an important component of the inner mitochondrial membrane where it constitutes about 20% of the total lipid composition. It is essential for the optimal function of numerous enzymes that are involved in mitochondrial energy metabolism (Wikipedia). Cardiolipin biosynthesis occurs mainly in the mitochondria, but there also exists an alternative synthesis route for CDP-diacylglycerol that takes place in the endoplasmic reticulum. This second route may supplement this pathway. All membrane-localized enzymes are coloured dark green in the image. First, dihydroxyacetone phosphate (or glycerone phosphate) from glycolysis is used by the cytosolic enzyme glycerol-3-phosphate dehydrogenase [NAD(+)] to synthesize sn-glycerol 3-phosphate. Second, the mitochondrial outer membrane enzyme glycerol-3-phosphate acyltransferase esterifies an acyl-group to the sn-1 position of sn-glycerol 3-phosphate to form 1-acyl-sn-glycerol 3-phosphate (lysophosphatidic acid or LPA). Third, the enzyme 1-acyl-sn-glycerol-3-phosphate acyltransferase converts LPA into phosphatidic acid (PA or 1,2-diacyl-sn-glycerol 3-phosphate) by esterifying an acyl-group to the sn-2 position of the glycerol backbone. PA is then transferred to the inner mitochondrial membrane to continue cardiolipin synthesis. Fourth, magnesium-dependent phosphatidate cytidylyltransferase catalyzes the conversion of PA into CDP-diacylglycerol. Fifth, CDP-diacylglycerol--glycerol-3-phosphate 3-phosphatidyltransferase synthesizes phosphatidylglycerophosphate (PGP). Sixth, phosphatidylglycerophosphatase and protein-tyrosine phosphatase dephosphorylates PGP to form phosphatidylglycerol (PG). Last, cardiolipin synthase catalyzes the synthesis of cardiolipin by transferring a phosphatidyl group from a second CDP-diacylglycerol to PG. It requires a divalent metal cation cofactor.

Proteins:
Glycerol-3-phosphate dehydrogenase [NAD(+)], cytoplasmic (Gpd1, P13707); Glycerol-3-phosphate dehydrogenase [NAD(+)], cytoplasmic (Gpd1, Q5DTS5); 1-Acyl-sn-glycerol-3-phosphate acyltransferase epsilon (Agpat5, Q9D1E8); 1-acyl-sn-glycerol-3-phosphate acyltransferase epsilon (Agpat5, Q8CGN6); Phosphatidate cytidylyltransferase 2 (Cds2, Q99L43); Phosphatidate cytidylyltransferase 2 (Cds2, Q6NSU1); CDP-diacylglycerol--glycerol-3-phosphate 3-phosphatidyltransferase, mitochondrial (Pgs1, Q8BHF7); CDP-diacylglycerol--glycerol-3-phosphate 3-phosphatidyltransferase, mitochondrial (Pgs1, Q8R4R7); Phosphatidylglycerophosphatase and protein-tyrosine phosphatase 1 (Ptpmt1, Q66GT5); Phosphatidylglycerophosphatase and protein-tyrosine phosphatase 1 (Ptpmt1, Q9D622); Glycerol-3-phosphate acyltransferase; Cardiolipin synthase

Genes in the diagram:
Gpam, Crls1

Metabolites:
CDP-DG(a-13:0/i-16:0); CDP-DG(i-12:0/i-14:0); Coenzyme A; Cytidine monophosphate; Cytidine triphosphate; Dihydroxyacetone phosphate; Glycerol 3-phosphate; Hydrogen Ion; Isododecanoyl-CoA; Isotetradecanoyl-CoA; LysoPA(i-12:0/0:0); NAD; NADH; PA(i-12:0/i-14:0); PG(16:0/16:0); PGP(i-12:0/i-14:0); Phosphate; Pyrophosphate; Water

Reactions among these elements:
1. Dihydroxyacetone phosphate + NADH => Glycerol 3-phosphate + NAD; enzyme: Glycerol-3-phosphate dehydrogenase [NAD(+)], cytoplasmic (Gpd1)
2. Isododecanoyl-CoA + Glycerol 3-phosphate => Coenzyme A + LysoPA(i-12:0/0:0); enzyme: Glycerol-3-phosphate acyltransferase
3. LysoPA(i-12:0/0:0) + Isotetradecanoyl-CoA => PA(i-12:0/i-14:0) + Coenzyme A; enzyme: 1-Acyl-sn-glycerol-3-phosphate acyltransferase epsilon
4. Cytidine triphosphate + PA(i-12:0/i-14:0) => Pyrophosphate + CDP-DG(i-12:0/i-14:0); enzyme: Phosphatidate cytidylyltransferase 2
5. CDP-DG(i-12:0/i-14:0) + Glycerol 3-phosphate => PGP(i-12:0/i-14:0) + Cytidine monophosphate; enzyme: CDP-diacylglycerol--glycerol-3-phosphate 3-phosphatidyltransferase, mitochondrial

References:
PMID 3027100, PMID 3755721, PMID 3015943, PMID 1721057, PMID 16682971, PMID 16141072